AGORA2 Sarcina nov ERR171255: Citric acid cycle
Organism: Sarcina nov ERR171255
4 reactions and 1 gene.

1. fumarate reductase, EC 1.3.99.1
   Fumarate + Menaquinol 8 -> Menaquinone 8 + Succinate  (cytosol)

2. fumarate reductase, EC 1.3.99.1
   2-Demethylmenaquinol 8 + Fumarate -> 2-Demethylmenaquinone 8 + Succinate  (cytosol)

3. fumarate reductase, EC 1.3.99.1
   Fumarate + Ubiquinol-8 -> Ubiquinone-8 + Succinate  (cytosol)

4. phosphoenolpyruvate carboxykinase, EC 4.1.1.49
   ATP + Oxaloacetate -> ADP + Carbon dioxide + Phosphoenolpyruvate  (cytosol)
   Genes: ERR171255.contigs.RAST.CDS.2678